Path2Models BMID000000142290: Lysine biosynthesis
Organism: Deinococcus gobiensis (strain DSM 21396 / JCM 16679 / CGMCC 1.7299 / I-0)
18 reactions and 18 genes.
The model assigns no subsystems; reactions are grouped by the KEGG pathway of their KEGG reaction, so a group may be only a fragment of its pathway. Arrows are two-way because the pipeline did not curate directions.

reaction | equation | compartment | EC | gene rule | PMID
MNXR861_i: ATP:L-aspartate 4-phosphotransferase | ATP + L-aspartate(1-) <-> 4-phosphonato-L-aspartic acid(2-) + ADP | intracellular | 2.7.2.4 | DGo_CA1572 | -
MNXR832_i: L-Aspartate-4-semialdehyde:NADP+ oxidoreductase (phosphorylating) | H(+) + 4-phosphonato-L-aspartic acid(2-) + NADPH <-> L-aspartate 4-semialdehyde + NADP(+) + phosphate | intracellular | 1.2.1.11 | DGo_CA0823 | -
MNXR3044_i: L-Homoserine:NAD+ oxidoreductase | H(+) + NADH(2-) + L-aspartate 4-semialdehyde <-> L-homoserine zwitterion + NAD(+) | intracellular | 1.1.1.3 | DGo_CA1091 | -
MNXR3045_i: L-homoserine:NADP+ oxidoreductase | H(+) + L-aspartate 4-semialdehyde + NADPH <-> L-homoserine zwitterion + NADP(+) | intracellular | 1.1.1.3 | DGo_CA1091 | -
MNXR19007_i: LysW-gamma-L-alpha-aminoadipate 6-semialdehyde:NADP+ 6-oxidoreductase (phosphorylating) | H(+) + LysW-gamma-L-alpha-aminoadipyl 6-phosphate + NADPH <-> 2 H(+) + LysW-gamma-L-alpha-aminoadipate 6-semialdehyde + NADP(+) + phosphate | intracellular | 1.2.1.- | DGo_CA1602 | -
MNXR36672_i: LysW-gamma-L-lysine:2-oxoglutarate 6-aminotransferase | H(+) + LysW-gamma-L-lysine + 2-oxoglutarate <-> LysW-gamma-L-alpha-aminoadipate 6-semialdehyde + L-glutamate | intracellular | 2.6.1.- | DGo_CA1721 | -
MNXR32377_i: N-Succinyl-L-2,6-diaminoheptanedioate:2-oxoglutarate amino-transferase | L-2-succinylamino-6-oxoheptanedioate(3-) + L-glutamate <-> N-(3-carboxylatopropionyl)-LL-2,6-diaminopimelate(2-) + 2-oxoglutarate | intracellular | 2.6.1.17 | DGo_CA0385 | -
MNXR30562_i: L-2-aminoadipate:2-oxoglutarate aminotransferase | 2-oxoglutarate + L-2-aminoadipate <-> 2-oxoadipate(2-) + L-glutamate | intracellular | 2.6.1.39 | DGo_CA0430 | -
MNXR8389_i: (1R,2S)-1-hydroxybutane-1,2,4-tricarboxylate:NAD+ oxidoreductase (decarboxylating) | NAD(+) + (1R,2S)-homoisocitrate <-> NADH(2-) + CO(2) + 2-oxoadipate(2-) | intracellular | 1.1.1.286, 1.1.1.87 | DGo_CA1124 | -
MNXR1430_i: meso-2,6-diaminoheptanedioate carboxy-lyase (L-lysine-forming) | H(+) + meso-2,6-diaminopimelic acid dizwitterion <-> CO(2) + L-lysinium(1+) | intracellular | 4.1.1.20 | DGo_CA1313 | -
MNXR19009_i: LysW-gamma-L-lysine carboxypeptidase | H(+) + LysW-gamma-L-lysine + H2O <-> alpha-Aminoadipate carrier protein LysW + L-lysinium(1+) | intracellular | - | DGo_CA0925 | -
MNXR19005_i: LysW:L-2-aminoadipate ligase (ADP-forming) | alpha-Aminoadipate carrier protein LysW + L-2-aminoadipate + ATP <-> LysW-gamma-L-alpha-aminoadipate + ADP + phosphate | intracellular | 6.3.2.- | DGo_CA1538 | -
MNXR19006_i: ATP:LysW-gamma-L-alpha-aminoadipate 6-phosphotransferase | H(+) + LysW-gamma-L-alpha-aminoadipate + ATP <-> LysW-gamma-L-alpha-aminoadipyl 6-phosphate + ADP | intracellular | 2.7.2.- | DGo_CA1379 | -
MNXR2925_i: acetyl-CoA:2-oxoglutarate C-acetyltransferase (thioester-hydrolysing, carboxymethyl forming) | H2O + 2-oxoglutarate + acetyl-CoA(4-) <-> H(+) + (2R)-homocitrate + CoA | intracellular | 2.3.3.14, 4.1.3.21 | DGo_CA1416 | -
MNXR3441_i: 2-Hydroxybutane-1,2,4-tricarboxylate hydro-lyase | H2O + but-1-ene-1,2,4-tricarboxylate <-> (2R)-homocitrate | intracellular | 4.2.1.114, 4.2.1.36, 4.2.1.79 | DGo_CA1306 or DGo_CA1308 or DGo_CA1815 | -
MNXR5251_i: UDP-N-acetylmuramoyl-L-alanyl-D-glutamyl-meso-2,6-diaminoheptanedioate:D-alanyl-D-alanine ligase(ADP-forming) | H(+) + UDP-N-acetylmuramoyl-L-alanyl-D-glutamyl-6-carboxy-L-lysyl-D-alanyl-D-alanine + ADP + phosphate <-> UDP-N-acetylmuramoyl-L-alanyl-D-gamma-glutamyl-meso-2,6-diaminoheptanedioate(4-) + ATP + D-alanyl-D-alanine | intracellular | 6.3.2.10, 6.3.2.15 | DGo_CA2256 | -
MNXR5186_i: UDP-N-acetylmuramoyl-L-alanyl-D-glutamate:(L)-meso-2,6-diaminoheptanedioate gamma-ligase (ADP-forming) | H(+) + UDP-N-acetylmuramoyl-L-alanyl-D-gamma-glutamyl-meso-2,6-diaminoheptanedioate(4-) + ADP + phosphate <-> ATP + meso-2,6-diaminopimelic acid dizwitterion + UDP-N-acetylmuramoyl-L-alanyl-D-glutamate(4-) | intracellular | 6.3.2.13 | DGo_CA0179 | -
MNXR2911_i: Homoisocitrate hydro-lyase | H2O + but-1-ene-1,2,4-tricarboxylate <-> (1R,2S)-homoisocitrate | intracellular | 4.2.1.114, 4.2.1.36 | DGo_CA1306 or DGo_CA1308 | -

Genes: DGo_CA1572, DGo_CA0823, DGo_CA1091, DGo_CA0925, DGo_CA1721, DGo_CA1602, DGo_CA1379, DGo_CA1538, DGo_CA2256, DGo_CA0385, DGo_CA1313, DGo_CA0430, DGo_CA1124, DGo_CA1306, DGo_CA1308, DGo_CA1416, DGo_CA0179, DGo_CA1815